Nucleotide Salvage Pathway in Burkholderia gladioli
Subsystem of Burkholderia.gladioli_22_model (LanCong07/maize), a genome-scale metabolic model of Burkholderia gladioli. It holds 22 reactions and 4 genes.
The model file names no subsystems; reactions are grouped by the subsystem or pathway that their identifiers have in BiGG, VMH, KEGG or MetaCyc, so a group may be only a fragment of its pathway.

1. Adenylate kinase (ADK1), EC 2.7.4.3
   AMP + ATP ⇌ 2 ADP  (cytosol)
   Rhea 12973, 12974; KEGG R00127; MetaNetX MNXR95450

2. AMP nucleosidase (AMPN), EC 3.2.2.4
   AMP + H2O → Adenine + Alpha-D-Ribose 5-phosphate  (cytosol)
   MetaNetX MNXR95827

3. Purine-nucleoside phosphorylase (Adenosine) (PUNP1), EC 2.4.2.1
   Adenosine + Phosphate ⇌ Adenine + Alpha-D-Ribose 1-phosphate  (cytosol)
   Rhea 27642, 27643; KEGG R01561; MetaNetX MNXR103343

4. Cytidylate kinase (CMP) (CYTK1), EC 2.7.4.14, 2.7.4.25
   ATP + CMP ⇌ ADP + CDP  (cytosol)
   Rhea 11600, 11601; KEGG R00512; MetaNetX MNXR97047

5. Nucleoside-diphosphate kinase (ATP:CDP) (NDPK3), EC 2.7.4.6
   ATP + CDP ⇌ ADP + CTP  (cytosol)
   Rhea 25237, 25238; KEGG R00570; MetaNetX MNXR101936

6. Ribonucleoside-diphosphate reductase (CDP) (RNDR3), EC 1.17.4.1
   CDP + Reduced thioredoxin → DCDP + H2O + Oxidized thioredoxin  (cytosol)
   Genes: bin1_fa_15
   KEGG R02024; MetaNetX MNXR104064

7. Nucleoside-diphosphate kinase (ATP:dCDP) (NDPK7), EC 2.7.4.6
   ATP + DCDP ⇌ ADP + DCTP  (cytosol)
   Rhea 27678, 27679; KEGG R02326; MetaNetX MNXR101939

8. DTMP kinase (DTMPK), EC 2.7.4.12, 2.7.4.13, 2.7.4.9
   ATP + DTMP ⇌ ADP + DTDP  (cytosol)
   Rhea 13517, 13518; KEGG R02094; MetaNetX MNXR97804

9. Nucleoside-diphosphate kinase (ATP:dTDP) (NDPK4), EC 2.7.4.6
   ATP + DTDP ⇌ ADP + DTTP  (cytosol)
   Rhea 27682, 27683; KEGG R02093; MetaNetX MNXR101937

10. Guanylate kinase (GMP:ATP) (GK1), EC 2.7.4.8
   ATP + GMP ⇌ ADP + GDP  (cytosol)
   Rhea 20780, 20781; KEGG R00332; MetaNetX MNXR100144

11. Hypoxanthine dehydrogenase (HXAND), EC 1.17.1.4
   H2O + Hypoxanthine + NAD+ → H+ + NADH + Xanthine  (cytosol)
   Genes: bin1_fa_37 or bin1_fa_64
   Rhea 24670, 24671; KEGG R01768; MetaNetX MNXR100747

12. Xanthine dehydrogenase (XAND), EC 1.17.1.4
   H2O + NAD+ + Xanthine → H+ + NADH + Urate  (cytosol)
   Genes: bin1_fa_37 or bin1_fa_64
   Rhea 16669, 16670; KEGG R02103; MetaNetX MNXR105225

13. Nucleoside-diphosphate kinase (ATP:UDP) (NDPK2), EC 2.7.4.6
   ATP + UDP ⇌ ADP + UTP  (cytosol)
   Rhea 25098, 25099; KEGG R00156; MetaNetX MNXR101935

14. 5'-nucleotidase (IMP) (NTD11), EC 3.1.3.5, 3.1.3.99
   H2O + IMP → Inosine + Phosphate  (cytosol)
   Rhea 27718, 27719; KEGG R01126; MetaNetX MNXR102030

15. Nucleoside-triphosphatase (GTP) (NTP3), EC 3.6.1.15, 3.6.1.5, 3.6.5.1, 3.6.5.2, 3.6.5.3, 3.6.5.4, 3.6.5.5, 3.6.5.6
   GTP + H2O → GDP + H+ + Phosphate  (cytosol)
   Genes: bin1_fa_26
   Rhea 19669, 19670; KEGG R00335; MetaNetX MNXR102043

16. Ribonucleoside-diphosphate reductase (ADP) (RNDR1), EC 1.17.4.1
   ADP + Reduced thioredoxin → DADP + H2O + Oxidized thioredoxin  (cytosol)
   Genes: bin1_fa_15
   KEGG R02017; MetaNetX MNXR104060

17. Ribonucleoside-diphosphate reductase (GDP) (RNDR2), EC 1.17.4.1
   GDP + Reduced thioredoxin → DGDP + H2O + Oxidized thioredoxin  (cytosol)
   Genes: bin1_fa_15
   KEGG R02019; MetaNetX MNXR104062

18. Nucleoside-diphosphate kinase (ATP:dGDP) (NDPK5), EC 2.7.4.6
   ATP + DGDP ⇌ ADP + DGTP  (cytosol)
   Rhea 27690, 27691; KEGG R01857; MetaNetX MNXR96118

19. Ribonucleoside-diphosphate reductase (UDP) (RNDR4), EC 1.17.4.1
   Reduced thioredoxin + UDP → DUDP + H2O + Oxidized thioredoxin  (cytosol)
   Genes: bin1_fa_15
   KEGG R02018; MetaNetX MNXR104066

20. Uridylate kinase (dUMP) (URIDK2r), EC 2.7.4.13, 2.7.4.4, 2.7.4.9
   ATP + DUMP ⇌ ADP + DUDP  (cytosol)
   Rhea 30655, 30656; KEGG R02098; MetaNetX MNXR105160

21. Ribonucleoside triphosphate reductase  ATP (RNTR1), EC 1.17.4.2
   ATP + Reduced thioredoxin → DATP + H2O + Oxidized thioredoxin  (cytosol)
   KEGG R02014; MetaNetX MNXR104070

22. UMP kinase (UMPK), EC 2.7.4.14, 2.7.4.22, 2.7.4.4
   ATP + UMP ⇌ ADP + UDP  (cytosol)
   Rhea 24400, 24401; KEGG R00158; MetaNetX MNXR105118

Genes: bin1_fa_37, bin1_fa_64, bin1_fa_26, bin1_fa_15